Cardiolipin Biosynthesis CL(20:2(11Z,14Z)/18:0/18:4(6Z,9Z,12Z,15Z)/22:5(4Z,7Z,10Z,13Z,16Z)) (SMP0318465)

Organism: Mus musculus
Category: Metabolite Pathway / Metabolic

Summary
Cardiolipin (CL) is an important component of the inner mitochondrial membrane where it constitutes about 20% of the total lipid composition. It is essential for the optimal function of numerous enzymes that are involved in mitochondrial energy metabolism (Wikipedia). Cardiolipin biosynthesis occurs mainly in the mitochondria, but there also exists an alternative synthesis route for CDP-diacylglycerol that takes place in the endoplasmic reticulum. This second route may supplement this pathway. All membrane-localized enzymes are coloured dark green in the image. First, dihydroxyacetone phosphate (or glycerone phosphate) from glycolysis is used by the cytosolic enzyme glycerol-3-phosphate dehydrogenase [NAD(+)] to synthesize sn-glycerol 3-phosphate. Second, the mitochondrial outer membrane enzyme glycerol-3-phosphate acyltransferase esterifies an acyl-group to the sn-1 position of sn-glycerol 3-phosphate to form 1-acyl-sn-glycerol 3-phosphate (lysophosphatidic acid or LPA). Third, the enzyme 1-acyl-sn-glycerol-3-phosphate acyltransferase converts LPA into phosphatidic acid (PA or 1,2-diacyl-sn-glycerol 3-phosphate) by esterifying an acyl-group to the sn-2 position of the glycerol backbone. PA is then transferred to the inner mitochondrial membrane to continue cardiolipin synthesis. Fourth, magnesium-dependent phosphatidate cytidylyltransferase catalyzes the conversion of PA into CDP-diacylglycerol. Fifth, CDP-diacylglycerol--glycerol-3-phosphate 3-phosphatidyltransferase synthesizes phosphatidylglycerophosphate (PGP). Sixth, phosphatidylglycerophosphatase and protein-tyrosine phosphatase dephosphorylates PGP to form phosphatidylglycerol (PG). Last, cardiolipin synthase catalyzes the synthesis of cardiolipin by transferring a phosphatidyl group from a second CDP-diacylglycerol to PG. It requires a divalent metal cation cofactor.

Reactions among these elements
1. Dihydroxyacetone phosphate + NADH => Glycerol 3-phosphate + NAD; catalysed by Glycerol-3-phosphate dehydrogenase [NAD(+)], cytoplasmic (Gpd1)
2. Eicosadienoyl-CoA + Glycerol 3-phosphate => Coenzyme A + LysoPA(20:2(11Z,14Z)/0:0); catalysed by Glycerol-3-phosphate acyltransferase (Gpam)

Proteins
Glycerol-3-phosphate dehydrogenase [NAD(+)], cytoplasmic (Gpd1, P13707); Glycerol-3-phosphate dehydrogenase [NAD(+)], cytoplasmic (Gpd1, Q5DTS5); 1-Acyl-sn-glycerol-3-phosphate acyltransferase epsilon (Agpat5, Q9D1E8); 1-acyl-sn-glycerol-3-phosphate acyltransferase epsilon (Agpat5, Q8CGN6); Phosphatidate cytidylyltransferase 2 (Cds2, Q99L43); Phosphatidate cytidylyltransferase 2 (Cds2, Q6NSU1); CDP-diacylglycerol--glycerol-3-phosphate 3-phosphatidyltransferase, mitochondrial (Pgs1, Q8BHF7); CDP-diacylglycerol--glycerol-3-phosphate 3-phosphatidyltransferase, mitochondrial (Pgs1, Q8R4R7); Phosphatidylglycerophosphatase and protein-tyrosine phosphatase 1 (Ptpmt1, Q66GT5); Phosphatidylglycerophosphatase and protein-tyrosine phosphatase 1 (Ptpmt1, Q9D622); Glycerol-3-phosphate acyltransferase; Cardiolipin synthase

Genes in the diagram
Gpam, Crls1

Metabolites
Coenzyme A; Cytidine monophosphate; Cytidine triphosphate; Dihydroxyacetone phosphate; Eicosadienoyl-CoA; Glycerol 3-phosphate; Hydrogen Ion; LysoPA(20:2(11Z,14Z)/0:0); NAD; NADH; PA(20:2(11Z,14Z)/18:0); PG(16:0/16:0); Phosphate; Pyrophosphate; Stearoyl-CoA; Water

References
PMID 3027100, PMID 3755721, PMID 3015943, PMID 1721057, PMID 16682971, PMID 16141072